Phospholipid scramblase 4 (gene PLSCR4, UniProt Q9NRQ2, HMDBP07296, locus 3q24); also called Ca(2+)-dependent phospholipid scramblase 4, Cell growth-inhibiting gene 43 protein, PL scramblase 4, TRA1 (part 4 of 12)

Organism: Homo sapiens

Associated metabolites:
PE(24:0/20:3(5Z,8Z,11Z)); PE(24:0/20:3(8Z,11Z,14Z)); PE(24:0/20:4(5Z,8Z,11Z,14Z)); PE(24:0/20:4(8Z,11Z,14Z,17Z)); PE(24:0/20:5(5Z,8Z,11Z,14Z,17Z)); PE(24:0/22:0); PE(24:0/22:1(13Z)); PE(24:0/22:2(13Z,16Z)); PE(24:0/22:4(7Z,10Z,13Z,16Z)); PE(24:0/22:5(4Z,7Z,10Z,13Z,16Z)); PE(24:0/22:5(7Z,10Z,13Z,16Z,19Z)); PE(24:0/22:6(4Z,7Z,10Z,13Z,16Z,19Z)); PE(24:0/24:0); PE(24:0/24:1(15Z)); PE(24:0/P-16:0); PE(24:0/P-18:0); PE(24:0/P-18:1(11Z)); PE(24:0/P-18:1(9Z)); PE(24:1(15Z)/14:0); PE(24:1(15Z)/14:1(9Z)); PE(24:1(15Z)/15:0); PE(24:1(15Z)/16:0); PE(24:1(15Z)/16:1(9Z)); PE(24:1(15Z)/18:0); PE(24:1(15Z)/18:1(11Z)); PE(24:1(15Z)/18:1(9Z)); PE(24:1(15Z)/18:2(9Z,12Z)); PE(24:1(15Z)/18:3(6Z,9Z,12Z)); PE(24:1(15Z)/18:3(9Z,12Z,15Z)); PE(24:1(15Z)/18:4(6Z,9Z,12Z,15Z)); PE(24:1(15Z)/20:0); PE(24:1(15Z)/20:1(11Z)); PE(24:1(15Z)/20:2(11Z,14Z)); PE(24:1(15Z)/20:3(5Z,8Z,11Z)); PE(24:1(15Z)/20:3(8Z,11Z,14Z)); PE(24:1(15Z)/20:4(5Z,8Z,11Z,14Z)); PE(24:1(15Z)/20:4(8Z,11Z,14Z,17Z)); PE(24:1(15Z)/20:5(5Z,8Z,11Z,14Z,17Z)); PE(24:1(15Z)/22:0); PE(24:1(15Z)/22:1(13Z)); PE(24:1(15Z)/22:2(13Z,16Z)); PE(24:1(15Z)/22:4(7Z,10Z,13Z,16Z)); PE(24:1(15Z)/22:5(4Z,7Z,10Z,13Z,16Z)); PE(24:1(15Z)/22:5(7Z,10Z,13Z,16Z,19Z)); PE(24:1(15Z)/22:6(4Z,7Z,10Z,13Z,16Z,19Z)); PE(24:1(15Z)/24:0); PE(24:1(15Z)/24:1(15Z)); PE(24:1(15Z)/P-16:0); PE(24:1(15Z)/P-18:0); PE(24:1(15Z)/P-18:1(11Z)); PE(24:1(15Z)/P-18:1(9Z)); PS(18:0/18:1(9Z)); PS(18:0/20:0); PS(18:0/20:4(8Z,11Z,14Z,17Z)); PS(18:0/22:5(7Z,10Z,13Z,16Z,19Z)); PS(18:0/22:6(4Z,7Z,10Z,13Z,16Z,19Z)); Calcium; PC(20:3(8Z,11Z,14Z)/20:1(11Z)); PC(22:1(13Z)/18:1(11Z)); PC(P-16:0/14:0); PC(P-16:0/14:1(9Z)); PC(P-16:0/15:0); PC(P-16:0/16:0); PC(P-16:0/16:1(9Z)); PC(P-16:0/18:0); PC(P-16:0/18:1(11Z)); PC(P-16:0/18:1(9Z)); PC(P-16:0/18:2(9Z,12Z)); PC(P-16:0/18:3(6Z,9Z,12Z)); PC(P-16:0/18:3(9Z,12Z,15Z)); PC(P-16:0/18:4(6Z,9Z,12Z,15Z)); PC(P-16:0/20:0); PC(P-16:0/20:1(11Z)); PC(P-16:0/20:2(11Z,14Z)); PC(P-16:0/20:3(5Z,8Z,11Z)); PC(P-16:0/20:3(8Z,11Z,14Z)); PC(P-16:0/20:4(5Z,8Z,11Z,14Z)); PC(P-16:0/20:4(8Z,11Z,14Z,17Z)); PC(P-16:0/20:5(5Z,8Z,11Z,14Z,17Z)); PC(P-16:0/22:0); PC(P-16:0/22:1(13Z)); PC(P-16:0/22:2(13Z,16Z)); PC(P-16:0/22:4(7Z,10Z,13Z,16Z)); PC(P-16:0/22:5(4Z,7Z,10Z,13Z,16Z)); PC(P-16:0/22:5(7Z,10Z,13Z,16Z,19Z)); PC(P-16:0/22:6(4Z,7Z,10Z,13Z,16Z,19Z)); PC(P-16:0/24:0); PC(P-16:0/24:1(15Z)); PC(P-16:0/P-16:0); PC(P-16:0/P-18:1(11Z)); PC(P-16:0/P-18:1(9Z)); PC(P-18:0/14:0); PC(P-18:0/14:1(9Z)); PC(P-18:0/15:0); PC(P-18:0/16:0); PC(P-18:0/16:1(9Z)); PC(P-18:0/18:0); PC(P-18:0/18:1(11Z)); PC(P-18:0/18:1(9Z)); PC(P-18:0/18:2(9Z,12Z)); PC(P-18:0/18:3(6Z,9Z,12Z)); PC(P-18:0/18:3(9Z,12Z,15Z)); PC(P-18:0/18:4(6Z,9Z,12Z,15Z)); PC(P-18:0/20:0); PC(P-18:0/20:1(11Z)); PC(P-18:0/20:2(11Z,14Z)); PC(P-18:0/20:3(5Z,8Z,11Z)); PC(P-18:0/20:3(8Z,11Z,14Z)); PC(P-18:0/20:4(5Z,8Z,11Z,14Z)); PC(P-18:0/20:4(8Z,11Z,14Z,17Z)); PC(P-18:0/20:5(5Z,8Z,11Z,14Z,17Z)); PC(P-18:0/22:0); PC(P-18:0/22:1(13Z)); PC(P-18:0/22:2(13Z,16Z)); PC(P-18:0/22:4(7Z,10Z,13Z,16Z)); PC(P-18:0/22:5(4Z,7Z,10Z,13Z,16Z)); PC(P-18:0/22:5(7Z,10Z,13Z,16Z,19Z)); PC(P-18:0/22:6(4Z,7Z,10Z,13Z,16Z,19Z)); PC(P-18:0/24:0); PC(P-18:0/24:1(15Z)); PC(P-18:0/P-18:1(11Z)); PC(P-18:0/P-18:1(9Z)); PC(P-18:1(11Z)/14:0); PC(P-18:1(11Z)/14:1(9Z)); PC(P-18:1(11Z)/15:0); PC(P-18:1(11Z)/16:0); PC(P-18:1(11Z)/16:1(9Z)); PC(P-18:1(11Z)/18:0); PC(P-18:1(11Z)/18:1(11Z)); PC(P-18:1(11Z)/18:1(9Z)); PC(P-18:1(11Z)/18:2(9Z,12Z)); PC(P-18:1(11Z)/18:3(6Z,9Z,12Z)); PC(P-18:1(11Z)/18:3(9Z,12Z,15Z)); PC(P-18:1(11Z)/18:4(6Z,9Z,12Z,15Z)); PC(P-18:1(11Z)/20:0); PC(P-18:1(11Z)/20:1(11Z)); PC(P-18:1(11Z)/20:2(11Z,14Z)); PC(P-18:1(11Z)/20:3(5Z,8Z,11Z)); PC(P-18:1(11Z)/20:3(8Z,11Z,14Z)); PC(P-18:1(11Z)/20:4(5Z,8Z,11Z,14Z)); PC(P-18:1(11Z)/20:4(8Z,11Z,14Z,17Z)); PC(P-18:1(11Z)/20:5(5Z,8Z,11Z,14Z,17Z)); PC(P-18:1(11Z)/22:0); PC(P-18:1(11Z)/22:1(13Z)); PC(P-18:1(11Z)/22:2(13Z,16Z)); PC(P-18:1(11Z)/22:4(7Z,10Z,13Z,16Z)); PC(P-18:1(11Z)/22:5(4Z,7Z,10Z,13Z,16Z)); PC(P-18:1(11Z)/22:5(7Z,10Z,13Z,16Z,19Z)); PC(P-18:1(11Z)/22:6(4Z,7Z,10Z,13Z,16Z,19Z)); PC(P-18:1(11Z)/24:0); PC(P-18:1(11Z)/24:1(15Z)); PC(P-18:1(11Z)/P-16:0); PC(P-18:1(11Z)/P-18:0); PC(P-18:1(11Z)/P-18:1(11Z)); PC(P-18:1(11Z)/P-18:1(9Z)); PC(P-18:1(9Z)/14:0); PC(P-18:1(9Z)/14:1(9Z)); PC(P-18:1(9Z)/15:0); PC(P-18:1(9Z)/16:0); PC(P-18:1(9Z)/16:1(9Z)); PC(P-18:1(9Z)/18:0); PC(P-18:1(9Z)/18:1(11Z)); PC(P-18:1(9Z)/18:1(9Z)); PC(P-18:1(9Z)/18:2(9Z,12Z)); PC(P-18:1(9Z)/18:3(6Z,9Z,12Z)); PC(P-18:1(9Z)/18:3(9Z,12Z,15Z)); PC(P-18:1(9Z)/18:4(6Z,9Z,12Z,15Z)); PC(P-18:1(9Z)/20:0); PC(P-18:1(9Z)/20:1(11Z)); PC(P-18:1(9Z)/20:2(11Z,14Z)); PC(P-18:1(9Z)/20:3(5Z,8Z,11Z)); PC(P-18:1(9Z)/20:3(8Z,11Z,14Z)); PC(P-18:1(9Z)/20:4(5Z,8Z,11Z,14Z)); PC(P-18:1(9Z)/20:4(8Z,11Z,14Z,17Z)); PC(P-18:1(9Z)/20:5(5Z,8Z,11Z,14Z,17Z)); PC(P-18:1(9Z)/22:0); PC(P-18:1(9Z)/22:1(13Z)); PC(P-18:1(9Z)/22:2(13Z,16Z)); PC(P-18:1(9Z)/22:4(7Z,10Z,13Z,16Z)); PC(P-18:1(9Z)/22:5(4Z,7Z,10Z,13Z,16Z)); PC(P-18:1(9Z)/22:5(7Z,10Z,13Z,16Z,19Z)); PC(P-18:1(9Z)/22:6(4Z,7Z,10Z,13Z,16Z,19Z)); PC(P-18:1(9Z)/24:0); PC(P-18:1(9Z)/24:1(15Z)); PC(P-18:1(9Z)/P-16:0); PC(P-18:1(9Z)/P-18:0); PC(P-18:1(9Z)/P-18:1(11Z)); PC(P-18:1(9Z)/P-18:1(9Z)); PE(P-16:0/14:0); PE(P-16:0/14:1(9Z)); PE(P-16:0/15:0); PE(P-16:0/16:0); PE(P-16:0/16:1(9Z)); PE(P-16:0/18:0); PEP-16:0/18:1(11Z)); PE(P-16:0/18:1(9Z)); PE(P-16:0/18:2(9Z,12Z)); PE(P-16:0/18:3(6Z,9Z,12Z)); PE(P-16:0/18:3(9Z,12Z,15Z)); PE(P-16:0/18:4(6Z,9Z,12Z,15Z)); PE(P-16:0/20:0); PE(P-16:0/20:1(11Z)); PE(P-16:0/20:2(11Z,14Z)); PE(P-16:0/20:3(5Z,8Z,11Z)); PE(P-16:0/20:3(8Z,11Z,14Z)); PE(P-16:0/20:4(5Z,8Z,11Z,14Z)); PE(P-16:0/20:4(8Z,11Z,14Z,17Z)); PE(P-16:0/20:5(5Z,8Z,11Z,14Z,17Z)); PE(P-16:0/22:0); PE(P-16:0/22:1(13Z)); PE(P-16:0/22:2(13Z,16Z)); PE(P-16:0/22:4(7Z,10Z,13Z,16Z)); PE(P-16:0/22:5(4Z,7Z,10Z,13Z,16Z)); PE(P-16:0/22:5(7Z,10Z,13Z,16Z,19Z)); PE(P-16:0/24:0); PE(P-16:0/24:1(15Z)); PE(P-18:0/14:0); PE(P-18:0/14:1(9Z)); PE(P-18:0/15:0); PE(P-18:0/16:0); PE(P-18:0/16:1(9Z)); PE(P-18:0/18:0); PE(P-18:0/18:1(11Z)); PE(P-18:0/18:1(9Z)); PE(P-18:0/18:2(9Z,12Z)); PE(P-18:0/18:3(6Z,9Z,12Z)); PE(P-18:0/18:3(9Z,12Z,15Z)); PE(P-18:0/18:4(6Z,9Z,12Z,15Z)); PE(P-18:0/20:0); PE(P-18:0/20:1(11Z)); PE(P-18:0/20:2(11Z,14Z)); PE(P-18:0/20:3(5Z,8Z,11Z)); PE(P-18:0/20:3(8Z,11Z,14Z)); PE(P-18:0/20:4(8Z,11Z,14Z,17Z)); PE(P-18:0/20:5(5Z,8Z,11Z,14Z,17Z)); PE(P-18:0/22:0); PE(P-18:0/22:1(13Z)); PE(P-18:0/22:2(13Z,16Z)); PE(P-18:0/22:4(7Z,10Z,13Z,16Z)); PE(P-18:0/22:5(4Z,7Z,10Z,13Z,16Z)); PE(P-18:0/22:5(7Z,10Z,13Z,16Z,19Z)); PE(P-18:0/22:6(4Z,7Z,10Z,13Z,16Z,19Z)); PE(P-18:0/24:0); PE(P-18:0/24:1(15Z)); PE(P-18:1(11Z)/14:0); PE(P-18:1(11Z)/14:1(9Z)); PE(P-18:1(11Z)/15:0); PE(P-18:1(11Z)/16:0); PE(P-18:1(11Z)/16:1(9Z)); PE(P-18:1(11Z)/18:0); PE(P-18:1(11Z)/18:1(11Z)); PE(P-18:1(11Z)/18:1(9Z)); PE(P-18:1(11Z)/18:2(9Z,12Z)); PE(P-18:1(11Z)/18:3(6Z,9Z,12Z)); PE(P-18:1(11Z)/18:3(9Z,12Z,15Z)); PE(P-18:1(11Z)/18:4(6Z,9Z,12Z,15Z)); PE(P-18:1(11Z)/20:0); PE(P-18:1(11Z)/20:1(11Z)); PE(P-18:1(11Z)/20:2(11Z,14Z)); PE(P-18:1(11Z)/20:3(5Z,8Z,11Z)); PE(P-18:1(11Z)/20:3(8Z,11Z,14Z)); PE(P-18:1(11Z)/20:4(5Z,8Z,11Z,14Z)); PE(P-18:1(11Z)/20:4(8Z,11Z,14Z,17Z)); PE(P-18:1(11Z)/20:5(5Z,8Z,11Z,14Z,17Z)); PE(P-18:1(11Z)/22:0); PE(P-18:1(11Z)/22:1(13Z)); PE(P-18:1(11Z)/22:2(13Z,16Z)); PE(P-18:1(11Z)/22:4(7Z,10Z,13Z,16Z)); PE(P-18:1(11Z)/22:5(4Z,7Z,10Z,13Z,16Z)); PE(P-18:1(11Z)/22:5(7Z,10Z,13Z,16Z,19Z)); PE(P-18:1(11Z)/22:6(4Z,7Z,10Z,13Z,16Z,19Z)); PE(P-18:1(11Z)/24:0); PE(P-18:1(11Z)/24:1(15Z)); PE(P-18:1(9Z)/14:0); PE(P-18:1(9Z)/14:1(9Z)); PE(P-18:1(9Z)/15:0); PE(P-18:1(9Z)/16:0); PE(P-18:1(9Z)/16:1(9Z)); PE(P-18:1(9Z)/18:0); PE(P-18:1(9Z)/18:1(11Z)); PE(P-18:1(9Z)/18:1(9Z)); PE(P-18:1(9Z)/18:2(9Z,12Z)); PE(P-18:1(9Z)/18:3(6Z,9Z,12Z)); PE(P-18:1(9Z)/18:3(9Z,12Z,15Z)); PE(P-18:1(9Z)/18:4(6Z,9Z,12Z,15Z)); PE(P-18:1(9Z)/20:0); PE(P-18:1(9Z)/20:1(11Z)); PE(P-18:1(9Z)/20:2(11Z,14Z)); PE(P-18:1(9Z)/20:3(5Z,8Z,11Z)); PE(P-18:1(9Z)/20:3(8Z,11Z,14Z)); PE(P-18:1(9Z)/20:4(5Z,8Z,11Z,14Z)); PE(P-18:1(9Z)/20:4(8Z,11Z,14Z,17Z)); PE(P-18:1(9Z)/20:5(5Z,8Z,11Z,14Z,17Z)); PE(P-18:1(9Z)/22:0); PE(P-18:1(9Z)/22:1(13Z)); PE(P-18:1(9Z)/22:2(13Z,16Z)); PE(P-18:1(9Z)/22:4(7Z,10Z,13Z,16Z)); PE(P-18:1(9Z)/22:5(4Z,7Z,10Z,13Z,16Z)); PE(P-18:1(9Z)/22:5(7Z,10Z,13Z,16Z,19Z)); PE(P-18:1(9Z)/22:6(4Z,7Z,10Z,13Z,16Z,19Z)); PE(P-18:1(9Z)/24:0); PE(P-18:1(9Z)/24:1(15Z)); LysoPE(P-16:0/0:0) (PMID 12486725); PE(O-16:0/18:1(9Z)) (PMID 12486725); PS(16:0/16:0) (PMID 12486725); PC(O-16:0/18:2(9Z,12Z)) (PMID 12486725); PE(P-18:0/20:4(5Z,8Z,11Z,14Z)) (PMID 12486725); PE(P-16:0/22:6(4Z,7Z,10Z,13Z,16Z,19Z)) (PMID 12486725); PC(18:1(9Z)e/2:0); PS(14:0/14:0); PS(14:0/14:1(9Z)); PS(14:0/16:0); PS(14:0/16:1(9Z)); PS(14:0/18:0); PS(14:0/18:1(9Z)); PS(14:0/18:2(9Z,12Z)); PS(14:0/18:3(9Z,12Z,15Z)); PS(14:0/20:3(8Z,11Z,14Z)); PS(14:0/20:4(5Z,8Z,11Z,14Z)); PS(14:0/22:6(4Z,7Z,10Z,13Z,16Z,19Z)); PS(14:1(9Z)/14:0); PS(14:1(9Z)/14:1(9Z)); PS(14:1(9Z)/16:0); PS(14:1(9Z)/16:1(9Z)); PS(14:1(9Z)/18:0); PS(14:1(9Z)/18:1(9Z)); PS(14:1(9Z)/18:2(9Z,12Z)); PS(14:1(9Z)/18:3(9Z,12Z,15Z)); PS(14:1(9Z)/20:3(8Z,11Z,14Z)); PS(14:1(9Z)/20:4(5Z,8Z,11Z,14Z)); PS(14:1(9Z)/22:6(4Z,7Z,10Z,13Z,16Z,19Z)); PS(16:0/14:0); PS(16:0/14:1(9Z)); PS(16:0/16:1(9Z)); PS(16:0/18:0); PS(16:0/18:1(9Z)); PS(16:0/18:2(9Z,12Z)); PS(16:0/18:3(9Z,12Z,15Z)); PS(16:0/20:3(8Z,11Z,14Z)); PS(16:0/20:4(5Z,8Z,11Z,14Z)); PS(16:0/22:6(4Z,7Z,10Z,13Z,16Z,19Z)); PS(16:1(9Z)/14:0); PS(16:1(9Z)/14:1(9Z)); PS(16:1(9Z)/16:0); PS(16:1(9Z)/16:1(9Z)); PS(16:1(9Z)/18:0); PS(16:1(9Z)/18:1(9Z)); PS(16:1(9Z)/18:2(9Z,12Z)); PS(16:1(9Z)/18:3(9Z,12Z,15Z)); PS(16:1(9Z)/20:3(8Z,11Z,14Z)); PS(16:1(9Z)/20:4(5Z,8Z,11Z,14Z)); PS(16:1(9Z)/22:6(4Z,7Z,10Z,13Z,16Z,19Z)); PS(18:0/14:0); PS(18:0/14:1(9Z)); PS(18:0/16:0); PS(18:0/16:1(9Z)); PS(18:0/18:0); PS(18:0/18:2(9Z,12Z)); PS(18:0/18:3(9Z,12Z,15Z)); PS(18:0/20:3(8Z,11Z,14Z)); PS(18:0/20:4(5Z,8Z,11Z,14Z)); PS(18:1(9Z)/14:0); PS(18:1(9Z)/14:1(9Z)); PS(18:1(9Z)/16:0); PS(18:1(9Z)/16:1(9Z)); PS(18:1(9Z)/18:0); PS(18:1(9Z)/18:1(9Z)); PS(18:1(9Z)/18:2(9Z,12Z)); PS(18:1(9Z)/18:3(9Z,12Z,15Z)); PS(18:1(9Z)/20:3(8Z,11Z,14Z)); PS(18:1(9Z)/20:4(5Z,8Z,11Z,14Z)); PS(18:1(9Z)/22:6(4Z,7Z,10Z,13Z,16Z,19Z)); PS(18:2(9Z,12Z)/14:0); PS(18:2(9Z,12Z)/14:1(9Z)); PS(18:2(9Z,12Z)/16:0); PS(18:2(9Z,12Z)/16:1(9Z)); PS(18:2(9Z,12Z)/18:0); PS(18:2(9Z,12Z)/18:1(9Z)); PS(18:2(9Z,12Z)/18:2(9Z,12Z)); PS(18:2(9Z,12Z)/18:3(9Z,12Z,15Z)); PS(18:2(9Z,12Z)/20:3(8Z,11Z,14Z)); PS(18:2(9Z,12Z)/20:4(5Z,8Z,11Z,14Z)); PS(18:2(9Z,12Z)/22:6(4Z,7Z,10Z,13Z,16Z,19Z)); PS(18:3(9Z,12Z,15Z)/14:0); PS(18:3(9Z,12Z,15Z)/14:1(9Z)); PS(18:3(9Z,12Z,15Z)/16:0); PS(18:3(9Z,12Z,15Z)/16:1(9Z)); PS(18:3(9Z,12Z,15Z)/18:0); PS(18:3(9Z,12Z,15Z)/18:1(9Z)); PS(18:3(9Z,12Z,15Z)/18:2(9Z,12Z)); PS(18:3(9Z,12Z,15Z)/18:3(9Z,12Z,15Z)); PS(18:3(9Z,12Z,15Z)/20:3(8Z,11Z,14Z)); PS(18:3(9Z,12Z,15Z)/20:4(5Z,8Z,11Z,14Z)); PS(18:3(9Z,12Z,15Z)/22:6(4Z,7Z,10Z,13Z,16Z,19Z)); PS(20:3(8Z,11Z,14Z)/14:0); PS(20:3(8Z,11Z,14Z)/14:1(9Z)); PS(20:3(8Z,11Z,14Z)/16:0); PS(20:3(8Z,11Z,14Z)/16:1(9Z)); PS(20:3(8Z,11Z,14Z)/18:0); PS(20:3(8Z,11Z,14Z)/18:1(9Z)); PS(20:3(8Z,11Z,14Z)/18:2(9Z,12Z)); PS(20:3(8Z,11Z,14Z)/18:3(9Z,12Z,15Z)); PS(20:3(8Z,11Z,14Z)/20:3(8Z,11Z,14Z)); PS(20:3(8Z,11Z,14Z)/20:4(5Z,8Z,11Z,14Z)); PS(20:3(8Z,11Z,14Z)/22:6(4Z,7Z,10Z,13Z,16Z,19Z)); PS(20:4(5Z,8Z,11Z,14Z)/14:0); PS(20:4(5Z,8Z,11Z,14Z)/14:1(9Z)); PS(20:4(5Z,8Z,11Z,14Z)/16:0); PS(20:4(5Z,8Z,11Z,14Z)/16:1(9Z)); PS(20:4(5Z,8Z,11Z,14Z)/18:0); PS(20:4(5Z,8Z,11Z,14Z)/18:1(9Z)); PS(20:4(5Z,8Z,11Z,14Z)/18:2(9Z,12Z)); PS(20:4(5Z,8Z,11Z,14Z)/18:3(9Z,12Z,15Z)); PS(20:4(5Z,8Z,11Z,14Z)/20:3(8Z,11Z,14Z)); PS(20:4(5Z,8Z,11Z,14Z)/20:4(5Z,8Z,11Z,14Z)); PS(20:4(5Z,8Z,11Z,14Z)/22:6(4Z,7Z,10Z,13Z,16Z,19Z)); PS(22:6(4Z,7Z,10Z,13Z,16Z,19Z)/14:0); PS(22:6(4Z,7Z,10Z,13Z,16Z,19Z)/14:1(9Z)); PS(22:6(4Z,7Z,10Z,13Z,16Z,19Z)/16:0); PS(22:6(4Z,7Z,10Z,13Z,16Z,19Z)/16:1(9Z)); PS(22:6(4Z,7Z,10Z,13Z,16Z,19Z)/18:0); PS(22:6(4Z,7Z,10Z,13Z,16Z,19Z)/18:1(9Z)); PS(22:6(4Z,7Z,10Z,13Z,16Z,19Z)/18:2(9Z,12Z)); PS(22:6(4Z,7Z,10Z,13Z,16Z,19Z)/18:3(9Z,12Z,15Z)); PS(22:6(4Z,7Z,10Z,13Z,16Z,19Z)/20:3(8Z,11Z,14Z)); PS(22:6(4Z,7Z,10Z,13Z,16Z,19Z)/20:4(5Z,8Z,11Z,14Z)); PS(22:6(4Z,7Z,10Z,13Z,16Z,19Z)/22:6(4Z,7Z,10Z,13Z,16Z,19Z)); PC(O-14:0/16:0); PC(O-14:0/16:1(9Z)); PC(O-16:0/14:1(9Z)); PC(O-16:0/16:1(9Z)); PC(O-16:0/18:0); PC(O-16:0/20:0); PC(O-16:0/20:4(8Z,11Z,14Z,17Z)); PC(O-16:0/22:0); PC(O-16:0/22:6(4Z,7Z,10Z,13Z,16Z,19Z)); PC(O-16:1(9Z)/14:1(9Z)); PC(O-16:1(9Z)/16:1(9Z)); PC(O-16:1(9Z)/18:0); PC(O-16:1(9Z)/18:2(9Z,12Z)); PC(O-16:1(9Z)/20:0); PC(O-16:1(9Z)/20:4(8Z,11Z,14Z,17Z)); PC(O-16:1(9Z)/22:0); PC(O-18:0/18:0); PC(O-18:0/18:2(9Z,12Z)); PC(O-18:0/20:0); PC(O-18:0/20:4(8Z,11Z,14Z,17Z)); PC(O-18:0/22:0); PC(O-18:0/22:6(4Z,7Z,10Z,13Z,16Z,19Z)); PC(O-18:0/24:0); PC(O-18:1(11Z)/16:0); PC(O-18:1(11Z)/18:2(9Z,12Z)); PC(O-18:1(9Z)/16:0); PC(O-18:1(9Z)/18:0); PC(O-18:1(9Z)/18:1(11Z)); PC(O-18:1(9Z)/18:2(9Z,12Z)); PC(O-18:1(9Z)/20:0); PC(O-18:1(9Z)/20:1(11Z)); PC(O-18:1(9Z)/20:4(8Z,11Z,14Z,17Z)); PC(O-18:1(9Z)/22:0); PC(O-18:1(9Z)/24:0); PC(O-18:2(9Z,12Z)/18:2(9Z,12Z)); PC(O-18:2(9Z,12Z)/20:0); PC(O-18:2(9Z,12Z)/22:0); PC(O-18:2(9Z,12Z)/24:0); PC(O-20:0/18:3(6Z,9Z,12Z)); PC(O-20:0/18:3(9Z,12Z,15Z)); PC(O-20:0/20:0); PC(O-20:0/20:4(8Z,11Z,14Z,17Z)); PC(O-20:0/22:0); PC(O-20:1(11Z)/20:4(8Z,11Z,14Z,17Z)); PC(O-22:0/18:3(6Z,9Z,12Z)); PC(O-22:0/18:3(9Z,12Z,15Z)); PC(O-22:0/20:1(11Z)); PC(O-22:0/20:4(8Z,11Z,14Z,17Z)); PC(O-22:0/22:3(10Z,13Z,16Z)); PC(O-22:0/22:6(4Z,7Z,10Z,13Z,16Z,19Z)); PC(O-22:1(13Z)/20:4(8Z,11Z,14Z,17Z)); PC(O-22:1(13Z)/22:2(13Z,16Z)); PC(O-22:1(13Z)/22:3(10Z,13Z,16Z)); PC(O-22:2(13Z,16Z)/20:2(11Z,14Z)); PC(O-22:2(13Z,16Z)/22:2(13Z,16Z)); PC(O-22:2(13Z,16Z)/22:3(10Z,13Z,16Z)); PC(O-22:3(10Z,13Z,16Z)/22:3(10Z,13Z,16Z)); PC(O-24:0/18:3(6Z,9Z,12Z)); PC(O-24:0/18:3(9Z,12Z,15Z)); PC(O-24:0/20:4(8Z,11Z,14Z,17Z)); Fibrin; PC(14:0/18:1(12Z)-2OH(9,10)); PC(14:0/18:1(12Z)-O(9S,10R)); PC(14:0/18:1(9Z)-O(12,13)); PC(14:0/18:2(10E,12Z)+=O(9)); PC(14:0/18:2(9Z,11E)+=O(13)); PC(14:0/18:3(10,12,15)-OH(9)); PC(14:0/18:3(9,11,15)-OH(13)); PC(14:0/20:3(5Z,11Z,14Z)-O(8,9)); PC(14:0/20:3(5Z,8Z,11Z)-O(14R,15S)); PC(14:0/20:3(5Z,8Z,14Z)-O(11S,12R)); PC(14:0/20:3(6,8,11)-OH(5)); PC(14:0/20:3(8Z,11Z,14Z)-2OH(5,6)); PC(14:0/20:3(8Z,11Z,14Z)-O(5,6)); PC(14:0/20:4(5E,8Z,12Z,14Z)-OH(11R)); PC(14:0/20:4(5Z,7E,11Z,14Z)-OH(9)); PC(14:0/20:4(5Z,8Z,10E,14Z)-OH(12S)); PC(14:0/20:4(5Z,8Z,11Z,13E)+=O(15)); PC(14:0/20:4(5Z,8Z,11Z,13E)-OH(15S)); PC(14:0/20:4(5Z,8Z,11Z,14Z)-OH(16R)); PC(14:0/20:4(5Z,8Z,11Z,14Z)-OH(17)); PC(14:0/20:4(5Z,8Z,11Z,14Z)-OH(18R)); PC(14:0/20:4(5Z,8Z,11Z,14Z)-OH(19S)); PC(14:0/20:4(5Z,8Z,11Z,14Z)-OH(20)); PC(14:0/20:4(6E,8Z,11Z,13E)-2OH(5S,15S)); PC(14:0/20:4(6E,8Z,11Z,14Z)+=O(5)); PC(14:0/20:4(6E,8Z,11Z,14Z)-OH(5S)); PC(14:0/20:4(6Z,8E,10E,14Z)-2OH(5S,12R)); PC(14:0/20:4(7E,9E,11Z,13E)-3OH(5S,6R,15S)); PC(14:0/20:4(8Z,11Z,14Z,17Z)-2OH(5S,6R)); PC(14:0/20:5(5Z,8Z,10E,14Z,17Z)-OH(12)); PC(14:0/20:5(5Z,8Z,11Z,14Z,16E)-OH(18)); PC(14:0/20:5(5Z,8Z,11Z,14Z,16E)-OH(18R)); PC(14:0/20:5(6E,8Z,11Z,14Z,17Z)-OH(5)); PC(14:0/20:5(7Z,9Z,11E,13E,17Z)-3OH(5,6,15)); PC(14:0/22:5(4Z,7Z,10Z,13Z,19Z)-O(16,17)); PC(14:0/22:6(4Z,7Z,10Z,12E,16Z,19Z)-OH(14)); PC(14:0/22:6(4Z,7Z,10Z,13E,15E,19Z)-OH(17)); PC(14:0/22:6(4Z,7Z,11E,13Z,15E,19Z)-2OH(10S,17)); PC(14:0/22:6(4Z,8Z,10Z,13Z,16Z,19Z)-OH(7)); PC(14:0/22:6(5Z,7Z,10Z,13Z,16Z,19Z)-OH(4)); PC(14:0/22:6(5Z,8E,10Z,13Z,15E,19Z)-2OH(7S, 17S)); PC(14:0/5-iso PGF2VI); PC(14:0/6 keto-PGF1alpha); PC(14:0/LTE4); PC(14:0/PGD1); PC(14:0/PGD2); PC(14:0/PGE1); PC(14:0/PGE2); PC(14:0/PGF1alpha); PC(14:0/PGF2alpha); PC(14:0/PGJ2); PC(14:0/TXB2); PC(14:1(9Z)/18:1(12Z)-2OH(9,10)); PC(14:1(9Z)/18:1(12Z)-O(9S,10R)); PC(14:1(9Z)/18:1(9Z)-O(12,13)); PC(14:1(9Z)/18:2(10E,12Z)+=O(9)); PC(14:1(9Z)/18:2(9Z,11E)+=O(13)); PC(14:1(9Z)/18:3(10,12,15)-OH(9)); PC(14:1(9Z)/18:3(9,11,15)-OH(13)); PC(14:1(9Z)/20:3(5Z,11Z,14Z)-O(8,9)); PC(14:1(9Z)/20:3(5Z,8Z,11Z)-O(14R,15S)); PC(14:1(9Z)/20:3(5Z,8Z,14Z)-O(11S,12R)); PC(14:1(9Z)/20:3(6,8,11)-OH(5)); PC(14:1(9Z)/20:3(8Z,11Z,14Z)-2OH(5,6)); PC(14:1(9Z)/20:3(8Z,11Z,14Z)-O(5,6)); PC(14:1(9Z)/20:4(5E,8Z,12Z,14Z)-OH(11R)); PC(14:1(9Z)/20:4(5Z,7E,11Z,14Z)-OH(9)); PC(14:1(9Z)/20:4(5Z,8Z,10E,14Z)-OH(12S)); PC(14:1(9Z)/20:4(5Z,8Z,11Z,13E)+=O(15)); PC(14:1(9Z)/20:4(5Z,8Z,11Z,13E)-OH(15S)); PC(14:1(9Z)/20:4(5Z,8Z,11Z,14Z)-OH(16R)); PC(14:1(9Z)/20:4(5Z,8Z,11Z,14Z)-OH(17)); PC(14:1(9Z)/20:4(5Z,8Z,11Z,14Z)-OH(18R)); PC(14:1(9Z)/20:4(5Z,8Z,11Z,14Z)-OH(19S)); PC(14:1(9Z)/20:4(5Z,8Z,11Z,14Z)-OH(20)); PC(14:1(9Z)/20:4(6E,8Z,11Z,13E)-2OH(5S,15S)); PC(14:1(9Z)/20:4(6E,8Z,11Z,14Z)+=O(5)); PC(14:1(9Z)/20:4(6E,8Z,11Z,14Z)-OH(5S)); PC(14:1(9Z)/20:4(6Z,8E,10E,14Z)-2OH(5S,12R)); PC(14:1(9Z)/20:4(7E,9E,11Z,13E)-3OH(5S,6R,15S)); PC(14:1(9Z)/20:4(8Z,11Z,14Z,17Z)-2OH(5S,6R)); PC(14:1(9Z)/20:5(5Z,8Z,10E,14Z,17Z)-OH(12)); PC(14:1(9Z)/20:5(5Z,8Z,11Z,14Z,16E)-OH(18)); PC(14:1(9Z)/20:5(5Z,8Z,11Z,14Z,16E)-OH(18R)); PC(14:1(9Z)/20:5(6E,8Z,11Z,14Z,17Z)-OH(5)); PC(14:1(9Z)/20:5(7Z,9Z,11E,13E,17Z)-3OH(5,6,15)); PC(14:1(9Z)/22:5(4Z,7Z,10Z,13Z,19Z)-O(16,17)); PC(14:1(9Z)/22:6(4Z,7Z,10Z,12E,16Z,19Z)-OH(14)); PC(14:1(9Z)/22:6(4Z,7Z,10Z,13E,15E,19Z)-OH(17)); PC(14:1(9Z)/22:6(4Z,7Z,11E,13Z,15E,19Z)-2OH(10S,17)); PC(14:1(9Z)/22:6(4Z,8Z,10Z,13Z,16Z,19Z)-OH(7)); PC(14:1(9Z)/22:6(5Z,7Z,10Z,13Z,16Z,19Z)-OH(4)); PC(14:1(9Z)/22:6(5Z,8E,10Z,13Z,15E,19Z)-2OH(7S, 17S)); PC(14:1(9Z)/5-iso PGF2VI); PC(14:1(9Z)/6 keto-PGF1alpha); PC(14:1(9Z)/LTE4); PC(14:1(9Z)/PGD1); PC(14:1(9Z)/PGD2); PC(14:1(9Z)/PGE1); PC(14:1(9Z)/PGE2); PC(14:1(9Z)/PGF1alpha); PC(14:1(9Z)/PGF2alpha); PC(14:1(9Z)/PGJ2); PC(14:1(9Z)/TXB2); PC(15:0/18:1(12Z)-2OH(9,10)); PC(15:0/18:1(12Z)-O(9S,10R)); PC(15:0/18:1(9Z)-O(12,13)); PC(15:0/18:2(10E,12Z)+=O(9)); PC(15:0/18:2(9Z,11E)+=O(13)); PC(15:0/18:3(10,12,15)-OH(9)); PC(15:0/18:3(9,11,15)-OH(13)); PC(15:0/20:3(5Z,11Z,14Z)-O(8,9)); PC(15:0/20:3(5Z,8Z,11Z)-O(14R,15S)); PC(15:0/20:3(5Z,8Z,14Z)-O(11S,12R)); PC(15:0/20:3(6,8,11)-OH(5)); PC(15:0/20:3(8Z,11Z,14Z)-2OH(5,6)); PC(15:0/20:3(8Z,11Z,14Z)-O(5,6)); PC(15:0/20:4(5E,8Z,12Z,14Z)-OH(11R)); PC(15:0/20:4(5Z,7E,11Z,14Z)-OH(9)); PC(15:0/20:4(5Z,8Z,10E,14Z)-OH(12S)); PC(15:0/20:4(5Z,8Z,11Z,13E)+=O(15)); PC(15:0/20:4(5Z,8Z,11Z,13E)-OH(15S)); PC(15:0/20:4(5Z,8Z,11Z,14Z)-OH(16R)); PC(15:0/20:4(5Z,8Z,11Z,14Z)-OH(17)); PC(15:0/20:4(5Z,8Z,11Z,14Z)-OH(18R)); PC(15:0/20:4(5Z,8Z,11Z,14Z)-OH(19S)); PC(15:0/20:4(5Z,8Z,11Z,14Z)-OH(20)); PC(15:0/20:4(6E,8Z,11Z,13E)-2OH(5S,15S)); PC(15:0/20:4(6E,8Z,11Z,14Z)+=O(5)); PC(15:0/20:4(6E,8Z,11Z,14Z)-OH(5S)); PC(15:0/20:4(6Z,8E,10E,14Z)-2OH(5S,12R)); PC(15:0/20:4(7E,9E,11Z,13E)-3OH(5S,6R,15S)); PC(15:0/20:4(8Z,11Z,14Z,17Z)-2OH(5S,6R)); PC(15:0/20:5(5Z,8Z,10E,14Z,17Z)-OH(12)); PC(15:0/20:5(5Z,8Z,11Z,14Z,16E)-OH(18)); PC(15:0/20:5(5Z,8Z,11Z,14Z,16E)-OH(18R)); PC(15:0/20:5(6E,8Z,11Z,14Z,17Z)-OH(5)); PC(15:0/20:5(7Z,9Z,11E,13E,17Z)-3OH(5,6,15)); PC(15:0/22:5(4Z,7Z,10Z,13Z,19Z)-O(16,17)); PC(15:0/22:6(4Z,7Z,10Z,12E,16Z,19Z)-OH(14)); PC(15:0/22:6(4Z,7Z,10Z,13E,15E,19Z)-OH(17)); PC(15:0/22:6(4Z,7Z,11E,13Z,15E,19Z)-2OH(10S,17)); PC(15:0/22:6(4Z,8Z,10Z,13Z,16Z,19Z)-OH(7)); PC(15:0/22:6(5Z,7Z,10Z,13Z,16Z,19Z)-OH(4)); PC(15:0/22:6(5Z,8E,10Z,13Z,15E,19Z)-2OH(7S, 17S)); PC(15:0/5-iso PGF2VI); PC(15:0/6 keto-PGF1alpha); PC(15:0/LTE4); PC(15:0/PGD1); PC(15:0/PGD2); PC(15:0/PGE1); PC(15:0/PGE2); PC(15:0/PGF1alpha); PC(15:0/PGF2alpha); PC(15:0/PGJ2); PC(15:0/TXB2); PC(16:0/18:1(12Z)-2OH(9,10)); PC(16:0/18:1(12Z)-O(9S,10R)); PC(16:0/18:1(9Z)-O(12,13)); PC(16:0/18:2(10E,12Z)+=O(9)); PC(16:0/18:2(9Z,11E)+=O(13)); PC(16:0/18:3(10,12,15)-OH(9)); PC(16:0/18:3(9,11,15)-OH(13)); PC(16:0/19:0); PC(16:0/20:3(5Z,11Z,14Z)-O(8,9)); PC(16:0/20:3(5Z,8Z,11Z)-O(14R,15S)); PC(16:0/20:3(5Z,8Z,14Z)-O(11S,12R)); PC(16:0/20:3(6,8,11)-OH(5)); PC(16:0/20:3(8Z,11Z,14Z)-2OH(5,6)); PC(16:0/20:3(8Z,11Z,14Z)-O(5,6)); PC(16:0/20:4(5E,8Z,12Z,14Z)-OH(11R)); PC(16:0/20:4(5Z,7E,11Z,14Z)-OH(9)); PC(16:0/20:4(5Z,8Z,10E,14Z)-OH(12S)); PC(16:0/20:4(5Z,8Z,11Z,13E)+=O(15)); PC(16:0/20:4(5Z,8Z,11Z,13E)-OH(15S)); PC(16:0/20:4(5Z,8Z,11Z,14Z)-OH(16R)); PC(16:0/20:4(5Z,8Z,11Z,14Z)-OH(17)); PC(16:0/20:4(5Z,8Z,11Z,14Z)-OH(18R)); PC(16:0/20:4(5Z,8Z,11Z,14Z)-OH(19S)); PC(16:0/20:4(5Z,8Z,11Z,14Z)-OH(20)); PC(16:0/20:4(6E,8Z,11Z,13E)-2OH(5S,15S)); PC(16:0/20:4(6E,8Z,11Z,14Z)+=O(5)); PC(16:0/20:4(6E,8Z,11Z,14Z)-OH(5S)); PC(16:0/20:4(6Z,8E,10E,14Z)-2OH(5S,12R)); PC(16:0/20:4(7E,9E,11Z,13E)-3OH(5S,6R,15S)); PC(16:0/20:4(8Z,11Z,14Z,17Z)-2OH(5S,6R)); PC(16:0/20:5(5Z,8Z,10E,14Z,17Z)-OH(12)); PC(16:0/20:5(5Z,8Z,11Z,14Z,16E)-OH(18)); PC(16:0/20:5(5Z,8Z,11Z,14Z,16E)-OH(18R)); PC(16:0/20:5(6E,8Z,11Z,14Z,17Z)-OH(5)); PC(16:0/20:5(7Z,9Z,11E,13E,17Z)-3OH(5,6,15)); PC(16:0/22:5(4Z,7Z,10Z,13Z,19Z)-O(16,17)); PC(16:0/22:6(4Z,7Z,10Z,12E,16Z,19Z)-OH(14)); PC(16:0/22:6(4Z,7Z,10Z,13E,15E,19Z)-OH(17)); PC(16:0/22:6(4Z,7Z,11E,13Z,15E,19Z)-2OH(10S,17)); PC(16:0/22:6(4Z,8Z,10Z,13Z,16Z,19Z)-OH(7)); PC(16:0/22:6(5Z,7Z,10Z,13Z,16Z,19Z)-OH(4)); PC(16:0/22:6(5Z,8E,10Z,13Z,15E,19Z)-2OH(7S, 17S)); PC(16:0/5-iso PGF2VI); PC(16:0/6 keto-PGF1alpha); PC(16:0/LTE4); PC(16:0/PGD1); PC(16:0/PGD2); PC(16:0/PGE1); PC(16:0/PGE2); PC(16:0/PGF1alpha); PC(16:0/PGF2alpha); PC(16:0/PGJ2); PC(16:0/TXB2); PC(16:0p/22:6); PC(16:1(9E)/0:0); PC(16:1(9Z)/17:0); PC(16:1(9Z)/18:1(12Z)-2OH(9,10)); PC(16:1(9Z)/18:1(12Z)-O(9S,10R)); PC(16:1(9Z)/18:1(9Z)-O(12,13)); PC(16:1(9Z)/18:2(10E,12Z)+=O(9)); PC(16:1(9Z)/18:2(9Z,11E)+=O(13)); PC(16:1(9Z)/18:3(10,12,15)-OH(9)); PC(16:1(9Z)/18:3(9,11,15)-OH(13)); PC(16:1(9Z)/20:3(5Z,11Z,14Z)-O(8,9)); PC(16:1(9Z)/20:3(5Z,8Z,11Z)-O(14R,15S)); PC(16:1(9Z)/20:3(5Z,8Z,14Z)-O(11S,12R)); PC(16:1(9Z)/20:3(6,8,11)-OH(5)); PC(16:1(9Z)/20:3(8Z,11Z,14Z)-2OH(5,6)); PC(16:1(9Z)/20:3(8Z,11Z,14Z)-O(5,6)); PC(16:1(9Z)/20:4(5E,8Z,12Z,14Z)-OH(11R)); PC(16:1(9Z)/20:4(5Z,7E,11Z,14Z)-OH(9)); PC(16:1(9Z)/20:4(5Z,8Z,10E,14Z)-OH(12S)); PC(16:1(9Z)/20:4(5Z,8Z,11Z,13E)+=O(15)); PC(16:1(9Z)/20:4(5Z,8Z,11Z,13E)-OH(15S)); PC(16:1(9Z)/20:4(5Z,8Z,11Z,14Z)-OH(16R)); PC(16:1(9Z)/20:4(5Z,8Z,11Z,14Z)-OH(17)); PC(16:1(9Z)/20:4(5Z,8Z,11Z,14Z)-OH(18R)); PC(16:1(9Z)/20:4(5Z,8Z,11Z,14Z)-OH(19S)); PC(16:1(9Z)/20:4(5Z,8Z,11Z,14Z)-OH(20)); PC(16:1(9Z)/20:4(6E,8Z,11Z,13E)-2OH(5S,15S)); PC(16:1(9Z)/20:4(6E,8Z,11Z,14Z)+=O(5)); PC(16:1(9Z)/20:4(6E,8Z,11Z,14Z)-OH(5S)); PC(16:1(9Z)/20:4(6Z,8E,10E,14Z)-2OH(5S,12R)); PC(16:1(9Z)/20:4(7E,9E,11Z,13E)-3OH(5S,6R,15S)); PC(16:1(9Z)/20:4(8Z,11Z,14Z,17Z)-2OH(5S,6R)); PC(16:1(9Z)/20:5(5Z,8Z,10E,14Z,17Z)-OH(12)); PC(16:1(9Z)/20:5(5Z,8Z,11Z,14Z,16E)-OH(18)); PC(16:1(9Z)/20:5(5Z,8Z,11Z,14Z,16E)-OH(18R)); PC(16:1(9Z)/20:5(6E,8Z,11Z,14Z,17Z)-OH(5)); PC(16:1(9Z)/20:5(7Z,9Z,11E,13E,17Z)-3OH(5,6,15)); PC(16:1(9Z)/22:5(4Z,7Z,10Z,13Z,19Z)-O(16,17)); PC(16:1(9Z)/22:6(4Z,7Z,10Z,12E,16Z,19Z)-OH(14)); PC(16:1(9Z)/22:6(4Z,7Z,10Z,13E,15E,19Z)-OH(17)); PC(16:1(9Z)/22:6(4Z,7Z,11E,13Z,15E,19Z)-2OH(10S,17)); PC(16:1(9Z)/22:6(4Z,8Z,10Z,13Z,16Z,19Z)-OH(7)); PC(16:1(9Z)/22:6(5Z,7Z,10Z,13Z,16Z,19Z)-OH(4)); PC(16:1(9Z)/22:6(5Z,8E,10Z,13Z,15E,19Z)-2OH(7S, 17S)); PC(16:1(9Z)/5-iso PGF2VI); PC(16:1(9Z)/6 keto-PGF1alpha); PC(16:1(9Z)/LTE4); PC(16:1(9Z)/PGD1); PC(16:1(9Z)/PGD2); PC(16:1(9Z)/PGE1); PC(16:1(9Z)/PGE2); PC(16:1(9Z)/PGF1alpha); PC(16:1(9Z)/PGF2alpha); PC(16:1(9Z)/PGJ2); PC(16:1(9Z)/TXB2); PC(17:0/18:1(12Z)-2OH(9,10)); PC(17:0/18:1(12Z)-O(9S,10R)); PC(17:0/18:1(9Z)-O(12,13)); PC(17:0/18:2(10E,12Z)+=O(9)); PC(17:0/18:2(9Z,11E)+=O(13)); PC(17:0/18:3(10,12,15)-OH(9)); PC(17:0/18:3(9,11,15)-OH(13)); PC(17:0/20:3(5Z,11Z,14Z)-O(8,9))